Lysine degradation in Yarrowia lipolytica
Subsystem of v4.1.2 (Halion1/dFBA-Y.lipo), a genome-scale metabolic model of Yarrowia lipolytica. It holds 18 reactions and 18 genes.

- 2 acetyl-CoA -> acetoacetyl-CoA + CoA in the cytoplasm. acetyl-CoA C-acetyltransferase (EC 2.3.1.9), encoded by YALI0B08536g or YALI0E11099g.
- 2 acetyl-CoA -> acetoacetyl-CoA + CoA in the mitochondrion. acetyl-CoA C-acetyltransferase (EC 2.3.1.9), encoded by YALI0B08536g or YALI0E11099g.
- acetaldehyde + H2O + NAD -> acetate + 2 H+ + NADH in the mitochondrion. aldehyde dehydrogenase (acetylaldehyde, NAD) (EC 1.2.1.5), encoded by YALI0C03025g or YALI0D07942g or YALI0E00264g or YALI0F04444g. PMID 15256563. Reaction included due to orthology with S. cerevisiae gene, added by getModelFromHomology
- acetaldehyde + H2O + NADP(+) -> acetate + 2 H+ + NADPH in the mitochondrion. aldehyde dehydrogenase (acetylaldehyde, NADP) (EC 1.2.1.5), encoded by YALI0C03025g or YALI0D07942g or YALI0E00264g or YALI0F04444g. PMID 15256563. Reaction included due to orthology with S. cerevisiae gene, added by getModelFromHomology
- H2O + indol-3-ylacetaldehyde + NAD -> 2 H+ + indole-3-acetate + NADH in the mitochondrion. aldehyde dehydrogenase (indole-3-acetaldehyde, NAD) (EC 1.2.1.5), encoded by YALI0C03025g or YALI0D07942g or YALI0E00264g or YALI0F04444g. Reaction included due to orthology with S. cerevisiae gene, added by getModelFromHomology
- H2O + indol-3-ylacetaldehyde + NADP(+) -> 2 H+ + indole-3-acetate + NADPH in the mitochondrion. aldehyde dehydrogenase (indole-3-acetaldehyde, NADP) (EC 1.2.1.5), encoded by YALI0C03025g or YALI0D07942g or YALI0E00264g or YALI0F04444g. PMID 9675847. Reaction included due to orthology with S. cerevisiae gene, added by getModelFromHomology
- 4-aminobutanal + H2O + NAD -> gamma-aminobutyrate + 2 H+ + NADH in the mitochondrion. Aminobutyraldehyde dehydrogenase (EC 1.2.1.5), encoded by YALI0C03025g or YALI0D07942g or YALI0E00264g or YALI0F04444g.
- H+ + L-allysine + L-glutamate + NADPH -> H2O + L-saccharopine + NADP(+) in the cytoplasm. saccharopine dehydrogenase (NADP, L-glutamate forming) (EC 1.5.1.10), encoded by YALI0D22891g. PMID 3123231. Reaction included due to orthology and bidirectional BLAST with S. cerevisiae gene, added by getModelFromHomology
- H2O + L-saccharopine + NAD -> 2-oxoglutarate + H+ + L-lysine + NADH in the cytoplasm. saccharopine dehydrogenase (NAD, L-lysine forming) (EC 1.5.1.7), encoded by YALI0B15444g. PMID 3928261. Reaction included due to orthology and bidirectional BLAST with S. cerevisiae gene, added by getModelFromHomology
- acetaldehyde + H2O + NADP(+) -> acetate + 2 H+ + NADPH in the cytoplasm. aldehyde dehydrogenase (acetaldehyde, NADP) (EC 1.2.1.4), encoded by YALI0C03025g or YALI0D07942g or YALI0E00264g or YALI0F04444g. PMID 15256563. Reaction included due to orthology with S. cerevisiae gene, added by getModelFromHomology
- H2O + indol-3-ylacetaldehyde + NADP(+) -> 2 H+ + indole-3-acetate + NADPH in the cytoplasm. aldehyde dehydrogenase (indole-3-acetaldehyde, NADP) (EC 1.2.1.4), encoded by YALI0C03025g or YALI0D07942g or YALI0E00264g or YALI0F04444g. Reaction included due to orthology with S. cerevisiae gene, added by getModelFromHomology
- H2O + NADP(+) + succinic semialdehyde -> 2 H+ + NADPH + succinate in the cytoplasm. succinate-semialdehyde dehydrogenase (NADP) (EC 1.2.1.16), encoded by YALI0F26191g. PMID 11031268. Reaction included due to bidirectional BLAST with S. cerevisiae gene, added by getModelFromHomology
- 2-oxoadipic acid + CoA + NAD -> CO2 + NADH + glutaryl-CoA in the mitochondrion. 2-oxoadipate dehydrogenase (EC 1.3.8.6), encoded by YALI0F23749g. Manual curation from iYali4
- H2O + crotonoyl-CoA <-> (S)-3-hydroxybutanoyl-CoA in the mitochondrion. crotonyl-CoA hydratase (EC 4.2.1.17), encoded by YALI0B10406g. Manual curation from iYali4
- NAD + (S)-3-hydroxybutanoyl-CoA -> acetoacetyl-CoA + H+ + NADH in the mitochondrion. (S)-3-Hydroxybutanoyl-CoA oxidoreductase (EC 1.1.1.35), encoded by YALI0C08811g. Manual curation from iYali4
- dihydrolipoamide + NAD -> H+ + lipoamide + NADH in the mitochondrion. glycine-cleavage complex (lipoamide) (EC 1.2.4.2, 1.4.4.2, 1.8.1.4, 2.1.2.10, 2.3.1.61), encoded by YALI0E00242g and YALI0F02849g and YALI0D20768g and YALI0A09856g. Reaction included due to orthology and bidirectional BLAST with S. cerevisiae gene, added by getModelFromHomology, manual curated grRules
- 2-oxoglutarate + H+ + lipoamide -> CO2 + S(8)-succinyldihydrolipoamide in the mitochondrion. oxoglutarate dehydrogenase (lipoamide) (EC 1.2.4.2, 1.8.1.4, 2.3.1.61), encoded by YALI0E16929g and YALI0D20768g and YALI0E33517g. PMID 10224250. Reaction included due to bidirectional BLAST with S. cerevisiae gene, added by getModelFromHomology
- CoA + S(8)-succinyldihydrolipoamide -> dihydrolipoamide + succinyl-CoA in the mitochondrion. oxoglutarate dehydrogenase (dihydrolipoamide S-succinyltransferase) (EC 1.2.4.2, 1.8.1.4, 2.3.1.61), encoded by YALI0E16929g and YALI0D20768g and YALI0E33517g. PMID 2178788. Reaction included due to bidirectional BLAST with S. cerevisiae gene, added by getModelFromHomology

Genes: YALI0B08536g, YALI0E11099g, YALI0C03025g, YALI0D07942g, YALI0E00264g, YALI0F04444g, YALI0E00242g, YALI0F02849g, YALI0D20768g, YALI0A09856g, YALI0E16929g, YALI0E33517g, YALI0B15444g, YALI0D22891g, YALI0F26191g, YALI0F23749g, YALI0B10406g, YALI0C08811g